One subsystem of SRR9275455.asm1 (Gibbons-Lab/2021_microbiome_course_data), a genome-scale metabolic model of an organism or community that the file does not name: 78 reactions and 1 gene.
The model file names no subsystems; reactions are grouped by the subsystem or pathway that their identifiers have in BiGG, VMH, KEGG or MetaCyc, so a group may be only a fragment of its pathway.

1. 4-aminobutyrate transport via diffusion (extracellular to periplasm)
   4-Aminobutanoate [extracellular space] <-> 4-Aminobutanoate [periplasm]

2. N-Acetyl-D-glucosamine transport via diffusion (extracellular to periplasm)
   N-Acetyl-D-glucosamine [extracellular space] <-> N-Acetyl-D-glucosamine [periplasm]

3. Adenine transport via diffusion (extracellular to periplasm)
   Adenine [extracellular space] <-> Adenine [periplasm]

4. AEP transport via diffusion extracellular to periplasm
   2-Aminoethylphosphonate [extracellular space] <-> 2-Aminoethylphosphonate [periplasm]

5. Alpha-ketoglutarate transport via diffusion (extracellular to periplasm)
   2-Oxoglutarate [extracellular space] <-> 2-Oxoglutarate [periplasm]

6. GlcNAc-anhMurNAc transport via diffusion (extracellular to periplasm)
   N-Acetyl-D-glucosamine(anhydrous)N-Acetylmuramic acid [extracellular space] <-> N-Acetyl-D-glucosamine(anhydrous)N-Acetylmuramic acid [periplasm]

7. Arbutin transport via diffusion (extracellular to periplasm)
   Arbutin [extracellular space] -> Arbutin [periplasm]

8. L-arabinose transport via diffusion (extracellular to periplasm)
   L-Arabinose [extracellular space] <-> L-Arabinose [periplasm]

9. L-arginine transport via diffusion (extracellular to periplasm)
   L-Arginine [extracellular space] <-> L-Arginine [periplasm]

10. L-asparagine transport via diffusion (extracellular to periplasm)
   L-Asparagine [extracellular space] <-> L-Asparagine [periplasm]

11. Arsenite transport via diffusion (extracellular to periplasm)
   Arsenite [extracellular space] <-> Arsenite [periplasm]

12. L-aspartate transport via diffusion (extracellular to periplasm)
   L-Aspartate [extracellular space] <-> L-Aspartate [periplasm]

13. Beta-alanine transport via diffusion (extracellular to periplasm)
   Beta-Alanine [extracellular space] <-> Beta-Alanine [periplasm]

14. Calcium (Ca+2) transport via diffusion (extracellular to periplasm), EC 3.6.3.8
   Calcium [extracellular space] <-> Calcium [periplasm]

15. Cadmium (Cd+2) transport via diffusion (extracellular to periplasm)
   Cadmium [extracellular space] <-> Cadmium [periplasm]

16. Chitobiose transport via diffusion (extracellular to periplasm)
   N,N'-diacetylchitobiose [extracellular space] <-> N,N'-diacetylchitobiose [periplasm]

17. Citrate transport via diffusion (extracellular to periplasm)
   Citrate [extracellular space] <-> Citrate [periplasm]

18. Cellobiose transport transport via diffusion extracellular to periplasm
   Cellobiose [extracellular space] <-> Cellobiose [periplasm]

19. Chloride (Cl-1) transport via diffusion (extracellular to periplasm)
   Chloride [extracellular space] <-> Chloride [periplasm]

20. Chloramphenicol transport via diffusion (extracellular to periplasm)
   Chloramphenicol [extracellular space] <-> Chloramphenicol [periplasm]

21. CO2 transport via diffusion (extracellular to periplasm)
   CO2 [extracellular space] <-> CO2 [periplasm]
   Genes: none (spontaneous)

22. L-carnitine transport via diffusion (extracellular to periplasm)
   L-Carnitine [extracellular space] <-> L-Carnitine [periplasm]

23. 1,5-Diaminopentane transport via diffusion (extracellular to periplasm)
   1,5-Diaminopentane [extracellular space] <-> 1,5-Diaminopentane [periplasm]

24. Decanoate transport via diffusion (extracellular to periplasm)
   Decanoate (n-C10:0) [extracellular space] <-> Decanoate (n-C10:0) [periplasm]

25. D-serine transport via diffusion (extracellular to periplasm)
   D-Serine [extracellular space] <-> D-Serine [periplasm]

26. Ethanolamine transport via diffusion (extracellular)
   Ethanolamine [extracellular space] <-> Ethanolamine [periplasm]

27. Iron (II) transport via diffusion (extracellular to periplasm)
   Fe2+ [extracellular space] <-> Fe2+ [periplasm]

28. Iron (III) transport via diffusion (extracellular to periplasm)
   Iron (Fe3+) [extracellular space] <-> Iron (Fe3+) [periplasm]

29. Glycero-3-phosphocholine transport via diffusion (extracellular to periplasm)
   Sn-Glycero-3-phosphocholine [extracellular space] <-> Sn-Glycero-3-phosphocholine [periplasm]

30. Glycero-3-phosphoethanolamine transport via diffusion (extracellular to periplasm)
   Sn-Glycero-3-phosphoethanolamine [extracellular space] <-> Sn-Glycero-3-phosphoethanolamine [periplasm]

31. Glycero-3-phospho-1-inositol transport via diffusion (extracellular to periplasm)
   Sn-Glycero-3-phospho-1-inositol [extracellular space] <-> Sn-Glycero-3-phospho-1-inositol [periplasm]

32. Glycerophosphserine transport via diffusion (extracellular to periplasm)
   Glycerophosphoserine [extracellular space] <-> Glycerophosphoserine [periplasm]

33. D-galactose transport via diffusion (extracellular to periplasm)
   D-Galactose [extracellular space] <-> D-Galactose [periplasm]

34. L-glutamine transport via diffusion (extracellular to periplasm)
   L-Glutamine [extracellular space] <-> L-Glutamine [periplasm]

35. Glycine betaine transport via diffusion (extracellular to periplasm)
   Glycine betaine [extracellular space] <-> Glycine betaine [periplasm]

36. H2O transport via diffusion (extracellular to periplasm)
   H2O [extracellular space] <-> H2O [periplasm]
   Genes: none (spontaneous)

37. L-histidine transport via diffusion (extracellular to periplasm)
   L-Histidine [extracellular space] <-> L-Histidine [periplasm]

38. Hexanoate transport via diffusion (extracellular to periplasm)
   Hexanoate (n-C6:0) [extracellular space] <-> Hexanoate (n-C6:0) [periplasm]

39. Citrate transport via diffusion extracellular to periplasm
   Isocitrate [extracellular space] <-> Isocitrate [periplasm]

40. L-alanyl-L-glutamate transport via diffusion (extracellular to periplasm)
   L-alanine-L-glutamate [extracellular space] <-> L-alanine-L-glutamate [periplasm]

41. Lactose transport via diffusion (extracellular to periplasm)
   Lactose [extracellular space] <-> Lactose [periplasm]

42. L-lysine transport via diffusion (extracellular to periplasm)
   L-Lysine [extracellular space] <-> L-Lysine [periplasm]

43. D-mannose transport via diffusion (extracellular to periplasm)
   D-Mannose [extracellular space] <-> D-Mannose [periplasm]

44. Methanol transport via diffusion (extracellular to periplasm)
   Methanol [extracellular space] <-> Methanol [periplasm]
   Genes: none (spontaneous)

45. D-methionine transport via diffusion (extracellular to periplasm)
   D-Methionine [extracellular space] <-> D-Methionine [periplasm]

46. Magnesium (Mg+2) transport via diffusion (extracellular to periplasm)
   Magnesium [extracellular space] <-> Magnesium [periplasm]

47. S-methyl-L-methionine transport via diffusion (extracellular to periplasm)
   S-Methyl-L-methionine [extracellular space] <-> S-Methyl-L-methionine [periplasm]

48. Ammonia transport via diffusion (extracellular to periplasm)
   Ammonium [extracellular space] <-> Ammonium [periplasm]
   Genes: none (spontaneous)

49. Nickel transport via diffusion (extracellular to periplasm)
   Nickel [extracellular space] <-> Nickel [periplasm]

50. Nitrite transport via diffusion (extracellular to periplasm)
   Nitrite [extracellular space] <-> Nitrite [periplasm]

51. Nitrate transport via diffusion (extracellular to periplasm)
   Nitrate [extracellular space] <-> Nitrate [periplasm]

52. Oxygen transport via diffusion (extracellular to periplasm)
   O2 [extracellular space] <-> O2 [periplasm]
   Genes: none (spontaneous)

53. Octanoate transport via diffusion (extracellular to periplasm)
   Octanoate (n-C8:0) [extracellular space] <-> Octanoate (n-C8:0) [periplasm]

54. Ornithine transport via diffusion (extracellular to periplasm)
   Ornithine [extracellular space] <-> Ornithine [periplasm]

55. Phenethylacetaldehyde transport via diffusion (extracellular to periplasm)
   Phenylacetaldehyde [extracellular space] <-> Phenylacetaldehyde [periplasm]

56. Phenethylamine transport via diffusion (extracellular to periplasm)
   Phenethylamine [extracellular space] <-> Phenethylamine [periplasm]

57. L-phenylalanine transport via diffusion (extracellular to periplasm)
   L-Phenylalanine [extracellular space] <-> L-Phenylalanine [periplasm]

58. Propionate transport via diffusion
   Propionate (n-C3:0) [extracellular space] <-> Propionate (n-C3:0) [periplasm]

59. L-proline transport via diffusion (extracellular to periplasm)
   L-Proline [extracellular space] <-> L-Proline [periplasm]

60. Putrescine transport via diffusion (extracellular to periplasm)
   Putrescine [extracellular space] <-> Putrescine [periplasm]

61. Raffinose transport transport via diffusion extracellular to periplasm
   Raffinose [extracellular space] <-> Raffinose [periplasm]

62. Ribose transport via diffusion (extracellular to periplasm)
   D-Ribose [extracellular space] <-> D-Ribose [periplasm]

63. Selenate transport via diffusion (extracellular to periplasm)
   Selenate [extracellular space] <-> Selenate [periplasm]

64. L-serine transport via diffusion (extracellular to periplasm)
   L-Serine [extracellular space] <-> L-Serine [periplasm]

65. Shikimate transport via diffusion (extracellular to periplasm)
   Shikimate [extracellular space] <-> Shikimate [periplasm]

66. Selenite transport via diffusion (extracellular to periplasm)
   Selenite [extracellular space] <-> Selenite [periplasm]

67. Sulfite transport via diffusion (extracellular to periplasm)
   Sulfite [extracellular space] <-> Sulfite [periplasm]

68. Sulfate transport via diffusion (extracellular to periplasm)
   Sulfate [extracellular space] <-> Sulfate [periplasm]

69. Sucrose transport transport via diffusion (extracellular to periplasm)
   Sucrose [extracellular space] <-> Sucrose [periplasm]

70. Sucrose transport via permease
   Sucrose [periplasm] -> Sucrose [cytosol]
   Genes: k141_31_136

71. Tetrathionate transport via diffusion extracellular to periplasm
   Tetrathionate [extracellular space] <-> Tetrathionate [periplasm]

72. Trehalose transport via diffusion (extracellular to periplasm)
   Trehalose [extracellular space] <-> Trehalose [periplasm]

73. L-tryptophan transport via diffusion (extracellular to periplasm)
   L-Tryptophan [extracellular space] <-> L-Tryptophan [periplasm]

74. L-tyrosine transport via diffusion (extracellular to periplasm)
   L-Tyrosine [extracellular space] <-> L-Tyrosine [periplasm]

75. Uric acid transport
   Urate [extracellular space] <-> Urate [periplasm]

76. Uracil transport via diffusion (extracellular to periplasm)
   Uracil [extracellular space] <-> Uracil [periplasm]

77. Xanthine transport via diffusion (extracellular to periplasm)
   Xanthine [extracellular space] <-> Xanthine [periplasm]

78. D-xylose transport via diffusion (extracellular to periplasm)
   D-Xylose [extracellular space] <-> D-Xylose [periplasm]

Subsystem: Transport, Outer Membrane Porin